Model Exported from COBRA Toolbox (Chao-NNU/Fusarium-fujikuroi-model): Reactions with no subsystem (part 7 of 9)
Organism: an organism or community that the file does not name
1535 reactions and 1130 genes.

969. isoheptadecanoyl 1 acylglycerol 3 phosphate O acyltransferase (Rxn_01279)
   1 isoheptadecanoyl sn glycerol 3 phosphate + Iso C170 CoA C38H64N7O17P3S1 -> 1 2 diisoheptadecanoyl sn glycerol 3 phosphate + CoA + H plus  (cytosol or cytosol)
   Genes: FFUJ_03347

970. isopentadecanoyl 1 acylglycerol 3 phosphate O acyltransferase (Rxn_01282)
   1 isopentadecanoyl sn glycerol 3 phosphate + Iso C150 CoA C36H60N7O17P3S1 -> 1 2 diisopentadecanoyl sn glycerol 3 phosphate + CoA + H plus  (cytosol or cytosol)
   Genes: FFUJ_03347

971. anteisoheptadecanoyl 1 acylglycerol 3 phosphate O acyltransferase (Rxn_01280)
   1 anteisoheptadecanoyl sn glycerol 3 phosphate + Anteiso C170 CoA C38H64N7O17P3S1 -> 1 2 dianteisoheptadecanoyl sn glycerol 3 phosphate + CoA + H plus  (cytosol or cytosol)
   Genes: FFUJ_03347

972. 3R 3 Hydroxybutanoyl acyl carrier protein NADP plus oxidoreductase (Rxn_00918)
   R 3 Hydroxybutanoyl acyl carrier protein + NADP <-> Acetoacetyl_ACP + NADPH  (cytosol or cytosol)
   Genes: FFUJ_12683 or FFUJ_02045 or FFUJ_01663 or FFUJ_07874 or FFUJ_12671 or FFUJ_10272 or FFUJ_01586 or FFUJ_10452 or FFUJ_00322 or FFUJ_03757 or FFUJ_07424 or FFUJ_07150 or FFUJ_13906 or FFUJ_14819 or FFUJ_11218 or FFUJ_06359 or FFUJ_11934 or FFUJ_12800 or FFUJ_05788 or FFUJ_11789 or FFUJ_12593 or FFUJ_14783 or FFUJ_12429 or FFUJ_05585 or FFUJ_06354

973. O3 acetyl L serine thiosulfate 2 amino 2 carboxyethyltransferase reducing L cysteine forming (Rxn_01029)
   O Acetyl L serine + Reduced thioredoxin + H2S2O3 -> Acetate + L_Cysteine + H plus + Sulfite + Oxidized thioredoxin  (cytosol or cytosol)
   Genes: FFUJ_03466

974. thiazole phosphate synthesis (Rxn_01231)
   ATP + L_Cysteine + 1 deoxy D xylulose5 phosphate + L_Tyrosine -> 4 Hydroxy benzylalcohol + 4 Methyl 5 2 phosphoethyl thiazole + L_Alanine + AMP + CO2 + H2O + 2 H plus + PPi  (cytosol or cytosol)
   Genes: FFUJ_01091 or FFUJ_12024 or FFUJ_01295 or FFUJ_05335

975. Gly Cys aminopeptidase (Rxn_01365)
   Gly_Cys + H2O <-> L_Cysteine + Glycine  (cytosol or cytosol)
   Genes: FFUJ_03446 or FFUJ_01600 or FFUJ_07128 or FFUJ_04632 or FFUJ_04632

976. NAD+:glycine ADP-D-ribosyltransferase (Rxn_01585)
   L_Cysteine + Glycine + NAD <-> 2-(2-Carboxy-4-methylthiazol-5-yl)ethyl phosphate + 3 H2O + NADH  (cytosol or cytosol)
   Genes: FFUJ_07795

977. gamma L glutamyl L cysteine glycine ligase ADP forming (Rxn_00154)
   ATP + gamma_Glutamylcysteine + Glycine -> ADP + GSH + H plus + Phosphate  (cytosol or cytosol)
   Genes: FFUJ_03194

978. glutathione hydrogen peroxide oxidoreductase (Rxn_00117)
   2 GSH + H2O2 -> Oxidized_glutathione + 2 H2O  (cytosol or cytosol)
   Genes: FFUJ_13350 or FFUJ_13350

979. S Lactoylglutathione methylglyoxal lyase isomerizing (Rxn_00504)
   R S Lactoylglutathione <-> GSH + 2_Oxopropanal  (cytosol or cytosol)
   Genes: FFUJ_11164 or FFUJ_11721 or FFUJ_04347

980. CoA glutathione NADP plus oxidoreductase disulfide forming (Rxn_00796)
   CoA + GSH + NADP <-> CoA_glutathione + NADPH  (cytosol or cytosol)
   Genes: FFUJ_05357

981. 1R hydroxy 2R glutathionyl 1 2 dihydronaphthalene glutathione lyase epoxide forming (Rxn_00833)
   1R 2S Naphthalene epoxide + GSH <-> 1R Hydroxy 2R glutathionyl 1 2 dihydronaphthalene  (cytosol or cytosol)
   Genes: FFUJ_04233

982. 1R glutathionyl 2R hydroxy 1 2 dihydronaphthalene glutathione lyase epoxide forming (Rxn_00834)
   1S 2R Naphthalene epoxide + GSH <-> 1R Glutathionyl 2R hydroxy 1 2 dihydronaphthalene  (cytosol or cytosol)
   Genes: FFUJ_04233

983. 1S hydroxy 2S glutathionyl 1 2 dihydronaphthalene glutathione lyase epoxide forming (Rxn_00835)
   1S 2R Naphthalene epoxide + GSH <-> 1S Hydroxy 2S glutathionyl 1 2 dihydronaphthalene  (cytosol or cytosol)
   Genes: FFUJ_04233

984. 1 nitro 7 hydroxy 8 glutathionyl 7 8 dihydronaphthalene glutathione lyase epoxide forming (Rxn_00836)
   1 Nitronaphthalene 7 8 oxide + GSH <-> 1 Nitro 7 hydroxy 8 glutathionyl 7 8 dihydronaphthalene  (cytosol or cytosol)
   Genes: FFUJ_04233

985. 1 nitro 7 glutathionyl 8 hydroxy 7 8 dihydronaphthalene glutathione lyase epoxide forming (Rxn_00837)
   1 Nitronaphthalene 7 8 oxide + GSH <-> 1 Nitro 7 glutathionyl 8 hydroxy 7 8 dihydronaphthalene  (cytosol or cytosol)
   Genes: FFUJ_04233

986. 1 nitro 5 hydroxy 6 glutathionyl 5 6 dihydronaphthalene glutathione lyase epoxide forming (Rxn_00838)
   1 Nitronaphthalene 5 6 oxide + GSH <-> 1 Nitro 5 hydroxy 6 glutathionyl 5 6 dihydronaphthalene  (cytosol or cytosol)
   Genes: FFUJ_04233

987. 1 nitro 5 glutathionyl 6 hydroxy 5 6 dihydronaphthalene glutathione lyase epoxide forming (Rxn_00839)
   1 Nitronaphthalene 5 6 oxide + GSH <-> 1 Nitro 5 glutathionyl 6 hydroxy 5 6 dihydronaphthalene  (cytosol or cytosol)
   Genes: FFUJ_04233

988. 3 4 dihydro 3 hydroxy 4 S glutathionyl bromobenzene glutathione lyase epoxide forming (Rxn_00842)
   Bromobenzene 3 4 oxide + GSH <-> 3 4 Dihydro 3 hydroxy 4 S glutathionyl bromobenzene  (cytosol or cytosol)
   Genes: FFUJ_04233

989. 2 3 dihydro 2 S glutathionyl 3 hydroxy bromobenzene glutathione lyase epoxide forming (Rxn_00843)
   Bromobenzene 2 3 oxide + GSH <-> 2 3 Dihydro 2 S glutathionyl 3 hydroxy bromobenzene  (cytosol or cytosol)
   Genes: FFUJ_04233

990. 4 5 dihydro 4 hydroxy 5 S glutathionyl benzoapyrene glutathione lyase epoxide forming (Rxn_00844)
   Benzoapyrene 4 5 oxide + GSH <-> 4 5 Dihydro 4 hydroxy 5 S glutathionyl benzoapyrene  (cytosol or cytosol)
   Genes: FFUJ_04233

991. 7 8 dihydro 7 hydroxy 8 S glutathionyl benzoapyrene hydrolase (Rxn_00845)
   Benzoapyrene 7 8 diol + GSH <-> 7 8 Dihydro 7 hydroxy 8 S glutathionyl benzoapyrene + H2O  (cytosol or cytosol)
   Genes: FFUJ_04233

992. S 2 2 dichloro 1 hydroxyethyl glutathione 2 2 dichloroacetaldehyde lyase glutathione forming (Rxn_00846)
   2 2 Dichloroacetaldehyde + GSH <-> S 2 2 Dichloro 1 hydroxyethyl glutathione  (cytosol or cytosol)
   Genes: FFUJ_04233

993. Thiosulfate thiol sulfurtransferase (Rxn_01047)
   2 GSH + H2S2O3 -> Oxidized_glutathione + H2S + H plus + Sulfite  (cytosol or cytosol)
   Genes: FFUJ_12024 or FFUJ_01091 or FFUJ_01295 or FFUJ_05335

994. O acetyl L homoserine hydrogen sulfide S 3 amino 3 carboxypropyltransferase (Rxn_00338)
   O Acetyl L homoserine + H2S -> Acetate + Homocysteine  (cytosol or cytosol)
   Genes: FFUJ_01624 or FFUJ_07027 or FFUJ_12258 or FFUJ_07022

995. L Serine hydro lyase adding homocysteine (Rxn_00339)
   Homocysteine + L_Serine <-> Cystathionine + H2O  (cytosol or cytosol)
   Genes: FFUJ_00730 or FFUJ_03172

996. cystathionine beta-lyase (Rxn_01567)
   Cystathionine + H2O -> Homocysteine + NH3 + Pyruvate  (cytosol or cytosol)
   Genes: FFUJ_12258

997. 5 Methyltetrahydropteroyltri L glutamate L homocysteine S methyltransferase (Rxn_00683)
   Homocysteine + 5 Methyltetrahydropteroyltri L glutamate <-> Tetrahydropteroyltri L glutamate + L_Methionine  (cytosol or cytosol)
   Genes: FFUJ_08378

998. Methyltransferase (Rxn_01343)
   S Adenosyl L methionine + Tetrahydropteroyltri L glutamate -> S Adenosyl homocysteine + H plus + 5 Methyltetrahydropteroyltri L glutamate  (cytosol or cytosol)
   Genes: FFUJ_08378

999. ATP L methionine S adenosyltransferase (Rxn_00086)
   ATP + H2O + L_Methionine -> S Adenosyl L methionine + H plus + Phosphate + PPi  (cytosol or cytosol)
   Genes: FFUJ_00939

1000. S Adenosyl L methionine L homocysteine S methyltransferase (Rxn_01566)
   S Adenosyl L methionine + Homocysteine -> S Adenosyl homocysteine + H plus + L_Methionine  (cytosol or cytosol)
   Genes: FFUJ_04199

1001. RXN0_6974c (Rxn_01353)
   Gly_Met + H2O <-> Glycine + L_Methionine  (cytosol or cytosol)
   Genes: FFUJ_03446 or FFUJ_07128 or FFUJ_01600 or FFUJ_04632 or FFUJ_04632

1002. Glycochenodeoxycholate_amidohydrolase (Rxn_00641)
   Glycochenodeoxycholate + H2O <-> Chenodiol + Glycine  (cytosol or cytosol)
   Genes: FFUJ_05570

1003. chenodeoxycholoyltaurine_amidohydrolase (Rxn_00642)
   H2O + Taurochenodeoxycholate <-> Chenodiol + Taurine  (cytosol or cytosol)
   Genes: FFUJ_05570

1004. Taurocholate_amidohydrolase (Rxn_00532)
   H2O + Taurocholate <-> Cholate + Taurine  (cytosol or cytosol)
   Genes: FFUJ_05570

1005. Glycocholate_amidohydrolase (Rxn_00801)
   Glycocholate + H2O <-> Cholate + Glycine  (cytosol or cytosol)
   Genes: FFUJ_05570

1006. 5 Phospho D ribosylamine glycine ligase ADP forming (Rxn_00655)
   ATP + Glycine + 5_Phosphoribosylamine -> ADP + GAR + H plus + Phosphate  (cytosol or cytosol)
   Genes: FFUJ_09705

1007. Glycodeoxycholate_amidohydrolase (Rxn_00692)
   Glycodeoxycholate + H2O <-> Deoxycholate + Glycine  (cytosol or cytosol)
   Genes: FFUJ_05570

1008. Taurodeoxycholate_amidohydrolase (Rxn_00693)
   H2O + Taurodeoxycholate <-> Deoxycholate + Taurine  (cytosol or cytosol)
   Genes: FFUJ_05570

1009. Taurine 2 oxoglutarate O2 oxidoreductase sulfite forming (Rxn_00777)
   2_Oxoglutarate + O2 + Taurine -> Aminoacetaldehyde + CO2 + Sulfite + Succinate  (cytosol or cytosol)
   Genes: FFUJ_05334 or FFUJ_01882 or FFUJ_06405 or FFUJ_05827

1010. aldehyde dehydrogenase aminoacetaldehyde NAD (Rxn_01031)
   Aminoacetaldehyde + H2O + NAD -> Glycine + 2 H plus + NADH  (cytosol or cytosol)
   Genes: FFUJ_10211 or FFUJ_06794 or FFUJ_09635 or FFUJ_06707 or FFUJ_04762 or FFUJ_11598 or FFUJ_01528 or FFUJ_10949 or FFUJ_00634 or FFUJ_14648 or FFUJ_14323 or FFUJ_05436 or FFUJ_12143 or FFUJ_14327 or FFUJ_00196 or FFUJ_10704 or FFUJ_10154 or FFUJ_14317 or FFUJ_03693 or FFUJ_12325 or FFUJ_00521 or FFUJ_06485

1011. RXN0_6987c (Rxn_01355)
   gly asp L + H2O <-> L_Aspartate + Glycine  (cytosol or cytosol)
   Genes: FFUJ_03446 or FFUJ_07128 or FFUJ_01600 or FFUJ_04632 or FFUJ_04632

1012. L arogenate 2 oxoglutarate aminotransferase (Rxn_00392)
   Pretyrosine + Oxaloacetate <-> L_Aspartate + Prephenate  (cytosol or cytosol)
   Genes: FFUJ_13412

1013. 1 5 Phosphoribosyl 5 amino 4 carboxyimidazole L aspartate ligase ADP forming (Rxn_00702)
   5 Phosphoribosyl 4 carboxy 5 aminoimidazole + L_Aspartate + ATP -> SAICAR + ADP + H plus + Phosphate  (cytosol or cytosol)
   Genes: FFUJ_04318 or FFUJ_07897

1014. L aspartate oxygen oxidoreductase (Rxn_01521)
   L_Aspartate + O2 -> H2O2 + H plus + Iminoaspartate  (cytosol or cytosol)

1015. glycerone phosphate iminosuccinate alkyltransferase cyclizing (Rxn_01522)
   Glycerone_phosphate + Iminoaspartate -> 2 H2O + Phosphate + Quinolinate  (cytosol or cytosol)

1016. carbamoyl phosphate L aspartate carbamoyltransferase (Rxn_01582)
   L_Aspartate + Carbamoylphosphate -> N Carbamoyl L aspartate + H plus + Phosphate  (cytosol or cytosol)
   Genes: FFUJ_04517

1017. Prephenate NAD plus oxidoreductasedecarboxylating (Rxn_00390)
   NAD + Prephenate -> p_hydroxyphenylpyruvate + CO2 + NADH  (cytosol or cytosol)
   Genes: FFUJ_09584

1018. Prephenate NADP plus oxidoreductasedecarboxylating (Rxn_00391)
   NADP + Prephenate -> p_hydroxyphenylpyruvate + CO2 + NADPH  (cytosol or cytosol)
   Genes: FFUJ_09584

1019. methionyl_aminopeptidase (Rxn_01363)
   gly asn L + H2O <-> L_Asparagine + Glycine  (cytosol or cytosol)
   Genes: FFUJ_03446 or FFUJ_01600 or FFUJ_07128 or FFUJ_04632 or FFUJ_04632

1020. RXN0_6983c (Rxn_01364)
   Gly_Gln + H2O <-> L_Glutamine + Glycine  (cytosol or cytosol)
   Genes: FFUJ_01600 or FFUJ_07128 or FFUJ_03446 or FFUJ_04632 or FFUJ_04632

1021. UTP L glutamine amido ligase ADP forming (Rxn_00170)
   ATP + L_Glutamine + H2O + UTP -> ADP + CTP + L_Glutamate + 2 H plus + Phosphate  (cytosol or cytosol)
   Genes: FFUJ_14527 or FFUJ_13293 or FFUJ_09903

1022. ATP CDP phosphotransferase (Rxn_00168)
   ATP + CDP <-> ADP + CTP  (cytosol or cytosol)
   Genes: FFUJ_13166

1023. CTP ethanolamine phosphate cytidylyltransferase (Rxn_00435)
   CTP + Phosphoethanolamine <-> CDPethanolamine + PPi  (cytosol or cytosol)
   Genes: FFUJ_03681

1024. CTP 3 deoxy D manno octulosonate cytidylyltransferase (Rxn_00604)
   CTP + KDO -> CMP_KDO + H plus + PPi  (cytosol or cytosol)
   Genes: FFUJ_09691

1025. R00515 (Rxn_01408)
   CTP + H2O <-> CMP + PPi  (cytosol or cytosol)
   Genes: FFUJ_00486

1026. R01231 (Rxn_01410)
   ATP + L_Glutamine + H2O + XMP <-> AMP + L_Glutamate + GMP + PPi  (cytosol or cytosol)
   Genes: FFUJ_06252

1027. hydrogen carbonate L glutamine amido ligase ADP forming carbamate phosphorylating (Rxn_00172)
   2 ATP + L_Glutamine + H2O + H2CO3 -> 2 ADP + Carbamoylphosphate + L_Glutamate + 2 H plus + Phosphate  (cytosol or cytosol)
   Genes: FFUJ_04517

1028. Carbamoyl phosphate L ornithine carbamoyltransferase (Rxn_00349)
   Carbamoylphosphate + Ornithine -> Citrulline + H plus + Phosphate  (cytosol or cytosol)
   Genes: FFUJ_13514 or FFUJ_05950

1029. carbamoyl phosphate N2 acetyl L ornithine carbamoyltransferase (Rxn_00858)
   N_Acetylornithine + Carbamoylphosphate -> H plus + N Acetyl L citrulline + Phosphate  (cytosol or cytosol)
   Genes: FFUJ_07390 or FFUJ_12054 or FFUJ_09503

1030. Chorismate pyruvate lyase amino accepting (Rxn_00261)
   Chorismate + L_Glutamine -> Anthranilate + L_Glutamate + H plus + Pyruvate  (cytosol or cytosol)
   Genes: FFUJ_03486

1031. N 5 Phospho D ribosylanthranilate pyrophosphate phosphoribosyl transferase (Rxn_00282)
   Anthranilate + PRPP -> H plus + PPi + N 5 phosphoribosyl anthranilate  (cytosol or cytosol)
   Genes: FFUJ_01120

1032. N-(5-Phospho-beta-D-ribosyl)anthranilate ketol-isomerase (Rxn_01392)
   N 5 phosphoribosyl anthranilate <-> 1 2 carboxyphenylamino 1 deoxyribulose 5 phosphate  (cytosol or cytosol)
   Genes: FFUJ_08673 or FFUJ_11718

1033. Gly Leu aminopeptidase (Rxn_01366)
   Gly_Leu + H2O <-> Glycine + L_Leucine  (cytosol or cytosol)
   Genes: FFUJ_03446 or FFUJ_07128 or FFUJ_01600 or FFUJ_04632 or FFUJ_04632

1034. Gly Phe aminopeptidase (Rxn_01367)
   Gly_Phe + H2O <-> Glycine + L_Phenylalanine  (cytosol or cytosol)
   Genes: FFUJ_03446 or FFUJ_07128 or FFUJ_01600 or FFUJ_04632 or FFUJ_04632

1035. Gly Try aminopeptidase (Rxn_01368)
   Gly_Tyr + H2O <-> Glycine + L_Tyrosine  (cytosol or cytosol)
   Genes: FFUJ_01600 or FFUJ_07128 or FFUJ_03446 or FFUJ_04632 or FFUJ_04632

1036. L phenylalanine ammonia lyase trans cinnamate forming (Rxn_00192)
   L_Phenylalanine <-> E_Cinnamate + NH3  (cytosol or cytosol)
   Genes: FFUJ_12004 or FFUJ_04095

1037. L arginine taurine amidinotransferase (Rxn_01386)
   L_Arginine + Taurine <-> Ornithine + Taurocyamine  (cytosol or cytosol)
   Genes: FFUJ_02364 or FFUJ_06237 or FFUJ_10749 or FFUJ_14709 or FFUJ_11119

1038. ornithine_racemase (Rxn_00185)
   Ornithine <-> D_Ornithine  (cytosol or cytosol)
   Genes: FFUJ_14041

1039. cysteine synthase (Rxn_01576)
   H2S + phosphoserine <-> Cystathionine + Phosphate  (cytosol or cytosol)
   Genes: FFUJ_00730 or FFUJ_03172

1040. O4 succinyl L homoserine hydrogen sulfide S 3 amino 3 carboxypropyltransferase (Rxn_01045)
   H2S + O Succinyl L homoserine -> Homocysteine + Succinate  (cytosol or cytosol)
   Genes: FFUJ_01624 or FFUJ_07022 or FFUJ_07027 or FFUJ_12258

1041. 4 glutathionyl cyclophosphamide hydrolase (Rxn_01339)
   Aldophosphamide + GSH <-> 4 Glutathionyl cyclophosphamide + H2O  (cytosol or cytosol)
   Genes: FFUJ_04233

1042. 2 Deoxyuridine 5 diphosphate oxidized thioredoxin 2 oxidoreductase (Rxn_01049)
   Reduced thioredoxin + UDP -> dUDP + H2O + Oxidized thioredoxin  (cytosol or cytosol)
   Genes: FFUJ_08537 or FFUJ_13407

1043. 2 Deoxycytidine diphosphate oxidized thioredoxin 2 oxidoreductase (Rxn_01050)
   CDP + Reduced thioredoxin -> dCDP + H2O + Oxidized thioredoxin  (cytosol or cytosol)
   Genes: FFUJ_08537 or FFUJ_13407

1044. R01665 (Rxn_01409)
   ADP + dCDP <-> ATP + dCMP  (cytosol or cytosol)
   Genes: FFUJ_02720

1045. 2 Deoxycytidine 5 monophosphate phosphohydrolase (Rxn_00381)
   dCMP + H2O -> Deoxycytidine + Phosphate  (cytosol or cytosol)
   Genes: FFUJ_13807 or FFUJ_09689

1046. O acetyl L homoserine acetate lyase L homocysteine forming (Rxn_01051)
   O Acetyl L homoserine + Reduced thioredoxin + H2S2O3 -> Acetate + H plus + Homocysteine + Sulfite + Oxidized thioredoxin  (cytosol or cytosol)
   Genes: FFUJ_01624 or FFUJ_07022 or FFUJ_12258 or FFUJ_07027

1047. hydrogen peroxide reductase thioredoxin (Rxn_01230)
   H2O2 + Reduced thioredoxin -> 2 H2O + Oxidized thioredoxin  (cytosol or cytosol)
   Genes: FFUJ_03367 or FFUJ_01276 or FFUJ_08915 or FFUJ_14381 or FFUJ_04312

1048. glycolate:NADP+ oxidoreductase (Rxn_01515)
   Glyoxylate + NADPH -> Glycolate + H plus + NADP  (cytosol or cytosol)
   Genes: FFUJ_14371

1049. glycolate oxidase (Rxn_01516)
   Glycolate + O2 -> Glyoxylate + H2O2  (cytosol or cytosol)
   Genes: FFUJ_03589

1050. L threonine ammonia lyase 2 oxobutanoate forming (Rxn_00266)
   L_Threonine -> 2_Oxobutyrate + NH3  (cytosol or cytosol)
   Genes: FFUJ_06663 or FFUJ_07332 or FFUJ_12018 or FFUJ_00403

1051. L histidine ammonia lyase urocanate forming (Rxn_00306)
   L_Histidine -> NH3 + Urocanate  (cytosol or cytosol)
   Genes: FFUJ_04095 or FFUJ_12004

1052. pyrimidine precursor biosynthesis enzyme (Rxn_01587)
   L_Histidine + Pyridoxal_phosphate <-> 4 Amino 5 phosphomethyl 2 methylpyrimidine  (cytosol or cytosol)
   Genes: FFUJ_01889

1053. dihydroorotate dehydrogenase (Rxn_01581)
   S_Dihydroorotate + Fumarate -> Orotate + Succinate  (cytosol or cytosol)

1054. Thiamin_hydrolase (Rxn_00455)
   H2O + Thiamin -> Toxopyrimidine + 4 Methyl 5 2 hydroxyethyl thiazole + H plus  (cytosol or cytosol)
   Genes: FFUJ_03673 or FFUJ_06103

1055. O Succinyl L homoserine succinate lyase deaminating 2 oxobutanoate forming (Rxn_00268)
   H2O + O Succinyl L homoserine -> 2_Oxobutyrate + H plus + NH3 + Succinate  (cytosol or cytosol)
   Genes: FFUJ_06717 or FFUJ_01022 or FFUJ_13651

1056. acetyl-CoA:L-serine O-acetyltransferase (Rxn_01568)
   Acetyl_CoA + L_Serine <-> O Acetyl L serine + CoA  (cytosol or cytosol)

1057. ent-copalyl-diphosphate lyase (Rxn_01589)
   Geranylgeranyl_diphosphate -> ent-Copalyl diphosphate  (cytosol or cytosol)
   Genes: FFUJ_14336

1058. ent-copalyl-diphosphate diphosphate-lyase (Rxn_01590)
   ent-Copalyl diphosphate -> ent-Kaurene + PPi  (cytosol or cytosol)
   Genes: FFUJ_14332

1059. ent-kaurene oxidase (Rxn_01591)
   ent-Kaurene + NADPH + O2 -> H2O + Kaur-16-en-18-ol + NADH  (cytosol or cytosol)
   Genes: FFUJ_14332
   Note: cytochrome P450 monooxygenase 4

1060. ent-kaurene oxidase (Rxn_01592)
   Kaur-16-en-18-ol + NADPH + O2 -> H2O + Kaur-16-en-18-al + NADH  (cytosol or cytosol)
   Genes: FFUJ_14332
   Note: cytochrome P450 monooxygenase 4

1061. ent-kaurene oxidase (Rxn_01593)
   Kaur-16-en-18-al + NADPH + O2 -> H2O + Kaur-16-en-18-oic acid + NADH  (cytosol or cytosol)
   Genes: FFUJ_14333
   Note: cytochrome P450 monooxygenase 4

1062. ent-kaurenoic acid monooxygenase (Rxn_01594)
   Kaur-16-en-18-oic acid + NADPH + O2 -> ent-7alpha-Hydroxykaur-16-en-19-oic acid + H2O + NADH  (cytosol or cytosol)
   Genes: FFUJ_14333
   Note: cytochrome P450 monooxygenase 1

1063. ent-kaurenoic acid monooxygenase (Rxn_01595)
   ent-7alpha-Hydroxykaur-16-en-19-oic acid + NADPH + O2 -> Gibberellin A12 aldehyde + H2O + NADH  (cytosol or cytosol)
   Genes: FFUJ_14333
   Note: cytochrome P450 monooxygenase 1

1064. cytochrome P450 monooxygenase 1 (Rxn_01596)
   Gibberellin A12 aldehyde -> Gibberellin A14 aldehyde  (cytosol or cytosol)
   Genes: FFUJ_14333
   Note: cytochrome P450 monooxygenase 1

1065. cytochrome P450 monooxygenase 1 (Rxn_01597)
   Gibberellin A14 aldehyde -> Gibberellin A14  (cytosol or cytosol)
   Genes: FFUJ_14333
   Note: cytochrome P450 monooxygenase 1

1066. cytochrome P450 monooxygenase 2 (Rxn_01598)
   Gibberellin A14 -> Gibberellin A4  (cytosol or cytosol)
   Genes: FFUJ_14334
   Note: cytochrome P450 monooxygenase 2

1067. GA4 desaturase (Rxn_01599)
   Gibberellin A4 -> Gibberellin A7  (cytosol or cytosol)
   Genes: FFUJ_14331
   Note: GA4 desaturase

1068. cytochrome P450 monooxygenase 3 (Rxn_01601)
   Gibberellin A7 -> Gibberellin A3  (cytosol or cytosol)
   Genes: FFUJ_14337
   Note: cytochrome P450 monooxygenase 3

1069. cytochrome P450 monooxygenase 3 (Rxn_01600)
   Gibberellin A4 -> Gibberellin A1  (cytosol or cytosol)
   Genes: FFUJ_14337
   Note: cytochrome P450 monooxygenase 3

1070. R00702 (Rxn_01407)
   2 Farnesyldiphosphate <-> PPi + Presqualene diphosphate  (cytosol or cytosol)

1071. dihydroorotic acid menaquinone 8 (Rxn_01138)
   S_Dihydroorotate + NAD -> NADH + Orotate  (cytosol or cytosol)
   Genes: FFUJ_11467

1072. XMP pyrophosphate phosphoribosyltransferase (Rxn_00456)
   PRPP + Xanthine -> H plus + PPi + XMP  (cytosol or cytosol)
   Genes: FFUJ_06388

1073. Xanthosine 5 phosphate phosphohydrolase (Rxn_00521)
   H2O + XMP -> Phosphate + Xanthosine  (cytosol or cytosol)
   Genes: FFUJ_09689 or FFUJ_13807

1074. Xanthosine_ribohydrolase (Rxn_00457)
   H2O + Xanthosine <-> D_Ribose + Xanthine  (cytosol or cytosol)
   Genes: FFUJ_13868 or FFUJ_00983

1075. 5 fluorouridine monophosphate diphosphate phospho alpha D ribosyl transferase (Rxn_01337)
   5_FU + PRPP <-> 5 Fluorouridine monophosphate + PPi  (cytosol or cytosol)
   Genes: FFUJ_04866

1076. 1 5 phospho D ribosyl ATP diphosphate phospho alpha D ribosyl transferase (Rxn_01575)
   ATP + PRPP -> H plus + PPi + Phosphoribosyl-ATP  (cytosol or cytosol)
   Genes: FFUJ_01562
   Note: Histidine metabolism

1077. Phosphoribosyl ATP pyrophosphohydrolase (Rxn_01574)
   H2O + Phosphoribosyl-ATP -> 3 H plus + PPi + Phosphoribosyl-AMP  (cytosol or cytosol)
   Genes: FFUJ_00680
   Note: Histidine metabolism

1078. 1 5 phospho D ribosyl AMP 1 6 hydrolase (Rxn_01573)
   H2O + Phosphoribosyl-AMP <-> phosphoribosylformiminoaicar_phosphate  (cytosol or cytosol)
   Genes: FFUJ_00680
   Note: Histidine metabolism

1079. ATP nicotinamide nucleotide adenylyltransferase (Rxn_00544)
   ATP + Nicotinate_ribonucleotide <-> Deamido_NAD + PPi  (cytosol or cytosol)
   Genes: FFUJ_03681 or FFUJ_06282 or FFUJ_03681

1080. deamido NAD plus ammonia ligase AMP forming (Rxn_00092)
   ATP + Deamido_NAD + NH3 -> AMP + 2 H plus + NAD + PPi  (cytosol or cytosol)
   Genes: FFUJ_02540

1081. Nicotinate D ribonucleotide phosphohydrolase (Rxn_00602)
   H2O + Nicotinate_ribonucleotide -> Nicotinate D ribonucleoside + Phosphate  (cytosol or cytosol)
   Genes: FFUJ_13807 or FFUJ_09689

1082. D xylose aldose ketose isomerase (Rxn_00352)
   Xylose <-> L_Ribulose  (cytosol or cytosol)
   Genes: FFUJ_12997

1083. Adenosine_ribohydrolase (Rxn_00331)
   Adenosine + H2O -> Adenine + D_Ribose  (cytosol or cytosol)
   Genes: FFUJ_13868 or FFUJ_00983 or FFUJ_08750

1084. Se Adenosylselenohomocysteine hydrolase (Rxn_00743)
   H2O + Se_Adenosylselenohomocysteine <-> Adenosine + Selenohomocysteine  (cytosol or cytosol)
   Genes: FFUJ_02059

1085. D Glyceraldehyde NAD plus oxidoreductase (Rxn_00397)
   D_Glyceraldehyde + H2O + NAD -> Glycerate + 2 H plus + NADH  (cytosol or cytosol)
   Genes: FFUJ_01528 or FFUJ_04762 or FFUJ_11598 or FFUJ_09635 or FFUJ_06707 or FFUJ_10211 or FFUJ_06794 or FFUJ_14648 or FFUJ_00634 or FFUJ_10949 or FFUJ_00196 or FFUJ_05436 or FFUJ_14327 or FFUJ_12143 or FFUJ_14323 or FFUJ_00521 or FFUJ_06485 or FFUJ_03693 or FFUJ_12325 or FFUJ_10704 or FFUJ_10154 or FFUJ_14317

1086. ATP R glycerate 2 phosphotransferase (Rxn_01152)
   ATP + Glycerate -> 2 Phospho D glycerate + ADP + H plus  (cytosol or cytosol)
   Genes: FFUJ_01236

1087. pyridoxine 4-dehydrogenase (Rxn_01512)
   NADP + Pyridoxine <-> NADPH + Pyridoxal  (cytosol or cytosol)
   Genes: FFUJ_03003

1088. 3 Oxopropanoate NAD plus oxidoreductase decarboxylating CoA acetylating (Rxn_00195)
   CoA + 3_Oxopropanoate + NAD <-> Acetyl_CoA + CO2 + NADH  (cytosol or cytosol)
   Genes: FFUJ_13986 or FFUJ_08911

1089. Acetyl CoA L homoserine O acetyltransferase (Rxn_00404)
   Acetyl_CoA + L_Homoserine -> O Acetyl L homoserine + CoA  (cytosol or cytosol)
   Genes: FFUJ_09338 or FFUJ_07030 or FFUJ_09095 or FFUJ_00249 or FFUJ_08795 or FFUJ_02639 or FFUJ_13289

1090. Acetyl CoA chloramphenicol O3 acetyltransferase (Rxn_00562)
   Acetyl_CoA + Chloramphenicol <-> Chloramphenicol 3 acetate + CoA  (cytosol or cytosol)
   Genes: FFUJ_00249 or FFUJ_08795 or FFUJ_09095 or FFUJ_09338 or FFUJ_07030

1091. Acetyl CoA alcohol O acetyltransferase (Rxn_01040)
   Acetyl_CoA + Alcohol <-> Acetic_ester + CoA  (cytosol or cytosol)
   Genes: FFUJ_13614

1092. R03460 (Rxn_01423)
   Shikimate 3-phosphate + Phosphoenolpyruvate <-> 5 O 1 Carboxyvinyl 3 phosphoshikimate + Orthophosphate  (cytosol or cytosol)
   Genes: FFUJ_09746

1093. 5 O 1 Carboxyvinyl 3 phosphoshikimate phosphate lyase chorismate forming (Rxn_00385)
   5 O 1 Carboxyvinyl 3 phosphoshikimate -> Chorismate + Phosphate  (cytosol or cytosol)
   Genes: FFUJ_01868

1094. chorismate pyruvate lyase amino accepting anthranilate forming (Rxn_00259)
   Chorismate + NH3 -> Anthranilate + H2O + H plus + Pyruvate  (cytosol or cytosol)
   Genes: FFUJ_03486

1095. Chorismate_pyruvatemutase (Rxn_00386)
   Chorismate -> Prephenate  (cytosol or cytosol)
   Genes: FFUJ_04472

1096. ATP oxaloacetate carboxy lyase transphosphorylatingphosphoenolpyruvate forming (Rxn_00020)
   ATP + Oxaloacetate -> ADP + CO2 + Phosphoenolpyruvate  (cytosol or cytosol)
   Genes: FFUJ_05893 or FFUJ_08197
   Note: Citrate cycle (TCA cycle)

1097. uracil hydro lyase adding D ribose 5 phosphatepseudouridine 5 phosphate forming (Rxn_00278)
   ribose 5 phosphate + Uracil -> H2O + Pseudouridine 5 phosphate  (cytosol or cytosol)
   Genes: FFUJ_03417

1098. D Xylulose 5 phosphate D glyceraldehyde 3 phosphate lyase adding phosphate acetyl phosphate forming (Rxn_00371)
   Phosphate + D Xylulose5 phosphate -> Acetylphosphate + Glyceraldehyde3_phosphate + H2O  (cytosol or cytosol)
   Genes: FFUJ_13565 or FFUJ_03452

1099. D ribulose 5 phosphate formate lyase L 3 4 dihydroxybutan 2 one 4 phosphate forming (Rxn_00862)
   D Ribulose5 phosphate -> 3 4 dihydroxy 2 butanone4 phosphate + Formate + H plus  (cytosol or cytosol)
   Genes: FFUJ_09959 or FFUJ_06059 or FFUJ_07642

1100. L Proline NADP plus 5 oxidoreductase (Rxn_00333)
   NADP + L_Proline -> 1 Pyrroline 5 carboxylate + 2 H plus + NADPH  (cytosol or cytosol)
   Genes: FFUJ_09318 or FFUJ_03207

1101. Creatine_amidinohydrolase (Rxn_00367)
   Creatine + H2O <-> Sarcosine + Urea  (cytosol or cytosol)
   Genes: FFUJ_13974 or FFUJ_14581

1102. sarcosine oxygen oxidoreductase demethylating (Rxn_00178)
   H2O + O2 + Sarcosine -> Formaldehyde + Glycine + H2O2  (cytosol or cytosol)
   Genes: FFUJ_10668

1103. Allantoate_amidinohydrolase (Rxn_00486)
   Allantoate + H2O <-> Ureidoglycolate + Urea  (cytosol or cytosol)
   Genes: FFUJ_13184

1104. Ureidoglycine_aminohydrolase (Rxn_00783)
   H2O + Ureidoglycine <-> NH3 + Ureidoglycolate  (cytosol or cytosol)
   Genes: FFUJ_12335

1105. arginine_racemase (Rxn_00167)
   L_Arginine <-> D_Arginine  (cytosol or cytosol)
   Genes: FFUJ_14041

1106. arginine decarboxylase (Rxn_01523)
   L_Arginine <-> Agmatine + CO2  (cytosol or cytosol)

1107. Agmatine_amidinohydrolase (Rxn_00302)
   Agmatine + H2O -> Putrescine + Urea  (cytosol or cytosol)
   Genes: FFUJ_08576

1108. Agmatine_iminohydrolase (Rxn_00351)
   Agmatine + H2O -> N_Carbamoylputrescine + NH3  (cytosol or cytosol)
   Genes: FFUJ_12335

1109. 6 phospho D gluconate NADP plus 2 oxidoreductase decarboxylating (Rxn_00038)
   6 Phospho D gluconate + NADP -> CO2 + NADPH + D Ribulose5 phosphate  (peroxisome)
   Genes: FFUJ_11978
   Note: Pentose phosphate pathway

1110. Sedoheptulose 1 7 bisphosphate 1 phosphohydrolase (Rxn_00046)
   H2O + Sedoheptulose 1 7 bisphosphate -> Phosphate + Sedoheptulose7_phosphate  (cytosol or cytosol)
   Genes: FFUJ_08771
   Note: Pentose phosphate pathway

1111. diphosphate_phosphohydrolase (Rxn_00051)
   H2O + PPi -> H plus + 2 Phosphate  (cytosol or cytosol)
   Genes: FFUJ_01015 or FFUJ_07036
   Note: Glycolysis / Gluconeogenesis

1112. hydrogen peroxide hydrogen peroxide oxidoreductase (Rxn_00052)
   2 H2O2 -> 2 H2O + O2  (extracellular)
   Genes: FFUJ_03407

1113. chitobiose N acetylglucosaminohydrolase (Rxn_00058)
   Chitobiose + H2O -> 2 N Acetyl D glucosamine  (cytosol or cytosol)
   Genes: FFUJ_06106

1114. cellobiose_glucohydrolase (Rxn_00059)
   CELB + H2O -> 2 D_Glucose  (cytosol or cytosol)
   Genes: FFUJ_03724 or FFUJ_08900 or FFUJ_11101 or FFUJ_12099 or FFUJ_10572 or FFUJ_06120 or FFUJ_10785 or FFUJ_03187 or FFUJ_10518 or FFUJ_13955 or FFUJ_03399 or FFUJ_03618 or FFUJ_00469 or FFUJ_05366 or FFUJ_11863 or FFUJ_14066 or FFUJ_12674 or FFUJ_07959 or FFUJ_12047 or FFUJ_09224 or FFUJ_02025 or FFUJ_00226 or FFUJ_03852 or FFUJ_01901 or FFUJ_11272 or FFUJ_09223 or FFUJ_00166 or FFUJ_11626 or FFUJ_11227 or FFUJ_09158 or FFUJ_14814 or FFUJ_10234 or FFUJ_14419 or FFUJ_00422 or FFUJ_10138

1115. 5 aminolevulinate hydro lyase adding 5 aminolevulinate and cyclizing porphobilinogen forming (Rxn_00061)
   2 5_Aminolevulinate -> 2 H2O + H plus + Porphobilinogen  (cytosol or cytosol)
   Genes: FFUJ_07483

1116. porphobilinogen 4 2 carboxyethyl 3 carboxymethylpyrrol 2 ylmethyltransferase hydrolysing (Rxn_00065)
   H2O + 4 Porphobilinogen -> Hydroxymethylbilane + 4 NH3  (cytosol or cytosol)
   Genes: FFUJ_09004

1117. Hydroxymethylbilane hydro lyasecyclizing (Rxn_00572)
   Hydroxymethylbilane <-> H2O + UroporphyrinogenIII  (cytosol or cytosol)
   Genes: FFUJ_13625

1118. ATP diphosphate lyase cyclizing 3 5 cyclic AMP forming (Rxn_00066)
   ATP -> cAMP + H plus + PPi  (cytosol or cytosol)
   Genes: FFUJ_01729 or FFUJ_12802 or FFUJ_01428 or FFUJ_11607 or FFUJ_11607 or FFUJ_01428 or FFUJ_01729 or FFUJ_12802

1119. ATP NAD plus 2 phosphotransferase (Rxn_00068)
   ATP + NAD <-> ADP + H plus + NADP  (mitochondrion)
   Genes: FFUJ_13810

1120. S malate NAD plus oxidoreductase (Rxn_00032)
   L_Malate + NAD <-> H plus + NADH + Oxaloacetate  (mitochondrion)
   Genes: FFUJ_07786
   Note: Citrate cycle (TCA cycle)

1121. pyruvate thiamin diphosphate acetaldehydetransferase decarboxylating (Rxn_00055)
   H plus + Pyruvate + TPP -> 2 Hydroxyethyl ThPP + CO2  (mitochondrion)
   Genes: FFUJ_08584 and FFUJ_05596

1122. R03270 (Rxn_00593)
   2 Hydroxyethyl ThPP + Lipoamide <-> S_Acetyldihydrolipoamide + TPP  (mitochondrion)
   Genes: FFUJ_08584 and FFUJ_05596

1123. R00621 (Rxn_00181)
   2_Oxoglutarate + H plus + TPP -> 3 Carboxy 1 hydroxypropyl ThPP + CO2  (mitochondrion)
   Genes: FFUJ_09768

1124. R03316 (Rxn_00601)
   3 Carboxy 1 hydroxypropyl ThPP + Lipoamide <-> S_Succinyldihydrolipoamide + TPP  (mitochondrion)
   Genes: FFUJ_09768

1125. R07599 (Rxn_01095)
   3 Methyl 2 oxobutanoate + H plus + TPP -> 2 Methyl 1 hydroxypropyl TPP + CO2  (mitochondrion)
   Genes: FFUJ_04170 and FFUJ_06130

1126. R07600 (Rxn_01096)
   2 Methyl 1 hydroxypropyl TPP + Lipoamide <-> S 2 Methylpropionyl dihydrolipoamide + TPP  (mitochondrion)
   Genes: FFUJ_06130 and FFUJ_04170

1127. 2 methylpropanoyl CoA enzyme N6 dihydrolipoyllysine S 2 methylpropanoyltransferase (Rxn_00516)
   Dihydrolipoamide + Isobutyryl_CoA <-> S 2 Methylpropionyl dihydrolipoamide + CoA  (mitochondrion)
   Genes: FFUJ_01199

1128. R07601 (Rxn_01097)
   4MOP + H plus + TPP -> 3 Methyl 1 hydroxybutyl TPP + CO2  (mitochondrion)
   Genes: FFUJ_06130 and FFUJ_04170

1129. R07602 (Rxn_01098)
   3 Methyl 1 hydroxybutyl TPP + Lipoamide <-> S 3 Methylbutanoyl dihydrolipoamide E + TPP  (mitochondrion)
   Genes: FFUJ_06130 and FFUJ_04170

1130. 3 methylbutanoyl CoA enzyme N6 dihydrolipoyllysine S 3 methylbutanoyltransferase (Rxn_01072)
   Dihydrolipoamide + Isovaleryl_CoA <-> S 3 Methylbutanoyl dihydrolipoamide E + CoA  (mitochondrion)
   Genes: FFUJ_01199

1131. R07603 (Rxn_01099)
   3MOP + H plus + TPP -> 2 Methyl 1 hydroxybutyl TPP + CO2  (mitochondrion)
   Genes: FFUJ_06130 and FFUJ_04170

1132. R07604 (Rxn_01100)
   2 Methyl 1 hydroxybutyl TPP + Lipoamide <-> S 2 Methylbutanoyl dihydrolipoamide E + TPP  (mitochondrion)
   Genes: FFUJ_06130 and FFUJ_04170

1133. S 2 methylbutanoyl CoA enzyme N6 dihydrolipoyllysine S 2 methylbutanoyltransferase (Rxn_01059)
   2 Methylbutyryl CoA + Dihydrolipoamide <-> S 2 Methylbutanoyl dihydrolipoamide E + CoA  (mitochondrion)
   Genes: FFUJ_01199

1134. Ferrocytochrome c oxygen oxidoreductase (Rxn_00064)
   4 Cytochrome c2 plus + 4 H plus + O2 <-> 4 Cytochrome c3 plus + 2 H2O  (mitochondrion)
   Genes: FFUJ_07695 or FFUJ_02595

1135. ATP AMP phosphotransferase (Rxn_00075)
   AMP + ATP + H plus <-> 2 ADP  (mitochondrion)
   Genes: FFUJ_03919

1136. ATP UMP phosphotransferase (Rxn_00083)
   ATP + H plus + UMP <-> ADP + UDP  (mitochondrion)
   Genes: FFUJ_03919

1137. oxalosuccinate carboxy lyase 2 oxoglutarate forming (Rxn_00115)
   H plus + Oxalosuccinate -> 2_Oxoglutarate + CO2  (mitochondrion)
   Genes: FFUJ_07099

1138. 2 Oxoglutarate dehydrogenase complex (Rxn_00025)
   2_Oxoglutarate + CoA + NAD <-> CO2 + NADH + Succinyl_CoA  (mitochondrion)
   Genes: FFUJ_09768 or FFUJ_13639 or FFUJ_13660 or FFUJ_08242
   Note: Citrate cycle (TCA cycle)

1139. Succinate CoA ligase ADP forming (Rxn_00027)
   ATP + CoA + Succinate <-> ADP + Phosphate + Succinyl_CoA  (mitochondrion)
   Genes: (FFUJ_05448 or FFUJ_13760) and (FFUJ_05447 or FFUJ_08315)
   Note: Citrate cycle (TCA cycle)

1140. succinyl CoA acetoacetate CoA transferase (Rxn_00138)
   Acetoacetate + Succinyl_CoA <-> Acetoacetyl_CoA + Succinate  (mitochondrion)
   Genes: FFUJ_12531 or FFUJ_06833 or FFUJ_13579 or FFUJ_13887

1141. Acetyl CoA acetyl CoA C acetyltransferase (Rxn_00101)
   2 Acetyl_CoA <-> Acetoacetyl_CoA + CoA  (mitochondrion)
   Genes: FFUJ_12539 or FFUJ_09697 or FFUJ_06366 or FFUJ_06831 or FFUJ_04370

1142. S 3 Hydroxybutanoyl CoA NADP plus oxidoreductase (Rxn_00428)
   S 3 Hydroxybutyryl CoA + NADP <-> Acetoacetyl_CoA + H plus + NADPH  (mitochondrion)
   Genes: FFUJ_03058

1143. S 3 Hydroxybutanoyl CoA NADP plus oxidoreductase (Rxn_00787)
   3 Hydroxybutanoyl CoA + NADP <-> Acetoacetyl_CoA + 2 H plus + NADPH  (mitochondrion)
   Genes: FFUJ_03058

1144. superoxide superoxide oxidoreductase (Rxn_00118)
   2 H plus + 2 O2 -> H2O2 + O2  (mitochondrion)
   Genes: FFUJ_06235 or FFUJ_09944

1145. S 1 pyrroline 5 carboxylate NAD plus oxidoreductase (Rxn_00198)
   1 Pyrroline 5 carboxylate + 2 H2O + NAD <-> L_Glutamate + H plus + NADH  (mitochondrion)
   Genes: FFUJ_01330 or FFUJ_11797 or FFUJ_04036

1146. Tetrahydrofolate L glutamate gamma ligase ADP forming (Rxn_00246)
   ATP + L_Glutamate + Tetrahydrofolate -> ADP + H plus + Phosphate + THF L glutamate  (mitochondrion)
   Genes: FFUJ_00559

1147. succinyl CoA glycine C succinyltransferase decarboxylating (Rxn_00222)
   Glycine + H plus + Succinyl_CoA -> 5_Aminolevulinate + CO2 + CoA  (mitochondrion)
   Genes: FFUJ_03196

1148. sn Glycerol 3 phosphate acceptor 2 oxidoreductase (Rxn_00228)
   FAD + Glycerol 3 phosphate + H plus <-> Glycerone_phosphate + FADH2  (mitochondrion)
   Genes: FFUJ_10938 or FFUJ_09759

1149. sn glycerol 3 phosphate ubiquinone oxidoreductase (Rxn_01375)
   Glycerol 3 phosphate + Q <-> Glycerone_phosphate + QH2  (mitochondrion)
   Genes: FFUJ_09759

1150. sn glycerol 3 phosphate quinone oxidoreductase (Rxn_01381)
   Chinone + Glycerol 3 phosphate <-> Glycerone_phosphate + Quinol  (mitochondrion)
   Genes: FFUJ_09759

1151. IMP NAD plus oxidoreductase (Rxn_00299)
   H2O + IMP + NAD <-> H plus + NADH + XMP  (mitochondrion)
   Genes: FFUJ_13546

1152. acetyl CoA L histidine N acetyltransferase (Rxn_00304)
   Acetyl_CoA + L_Histidine <-> CoA + H plus + N Acetyl L histidine  (mitochondrion)
   Genes: FFUJ_03196

1153. Butanoyl CoA acceptor 2 3 oxidoreductase (Rxn_00308)
   Crotonyl_CoA + H plus + NADH -> Butyryl_CoA + NAD  (mitochondrion)
   Genes: FFUJ_04846

1154. butanoyl CoA acetyl CoA C butanoyltransferase (Rxn_00311)
   Acetyl_CoA + Butyryl_CoA <-> 3 Oxohexanoyl CoA + CoA  (mitochondrion)
   Genes: FFUJ_12539 or FFUJ_09697 or FFUJ_06366 or FFUJ_06831 or FFUJ_04370

1155. ATP dAMP phosphotransferase (Rxn_00363)
   ATP + dAMP + H plus <-> ADP + dADP  (mitochondrion)
   Genes: FFUJ_03919

1156. Dihydrolipoamide NAD plus oxidoreductase (Rxn_00384)
   Dihydrolipoamide + NAD <-> H plus + Lipoamide + NADH  (mitochondrion)
   Genes: FFUJ_13639

1157. Glycerate NAD plus oxidoreductase (Rxn_00395)
   Glycerate + NAD <-> Tartronate_semialdehyde + H plus + NADH  (mitochondrion)
   Genes: FFUJ_00033

1158. Glycerate NADP plus oxidoreductase (Rxn_00396)
   Glycerate + NADP <-> Tartronate_semialdehyde + H plus + NADPH  (mitochondrion)
   Genes: FFUJ_00033

1159. D cysteine sulfide lyase deaminating pyruvate forming (Rxn_00413)
   D_Cysteine + H2O <-> H2S + H plus + NH3 + Pyruvate  (mitochondrion)
   Genes: FFUJ_08932

1160. Isocitrate NADP plus oxidoreductase (Rxn_00415)
   Isocitrate + NADP <-> H plus + NADPH + Oxalosuccinate  (mitochondrion)
   Genes: FFUJ_07099

1161. Pantoate NADP plus 2 oxidoreductase (Rxn_00489)
   NADP + Pantoate <-> 2_Dehydropantoate + H plus + NADPH  (mitochondrion)
   Genes: FFUJ_07928

1162. 5 10 Methylenetetrahydrofolate 3 methyl 2 oxobutanoate hydroxymethyltransferase (Rxn_00327)
   3 Methyl 2 oxobutanoate + H2O + 5 10 Methylenetetrahydrofolate <-> 2_Dehydropantoate + Tetrahydrofolate  (mitochondrion)
   Genes: FFUJ_04097